AGORA2 Salmonella enterica subsp enterica serovar Typhimurium str STm3: genome-scale metabolic model of Salmonella enterica subsp enterica serovar Typhimurium str STm3 (version 2.01)
AGORA2 reconstructs the metabolism of human-associated microbes: drafts from KBase/ModelSEED refined with the DEMETER pipeline (Heinken et al. 2023, PMID 36658342).

The model has 2377 reactions, 2142 metabolites and 1451 genes. Metabolites by compartment: cytosol 1720, extracellular space 211, periplasm 211.

Subsystems (reactions, genes):
- Transport, periplasmatic: 441, 0
- Exchange/demand reaction: 229, 114
- Glycerophospholipid metabolism: 203, 69
- Fatty acid synthesis: 131, 11
- Nucleotide interconversion: 86, 70
- Xenobiotics metabolism: 47, 40
- Arginine and proline metabolism: 46, 72
- Cell wall biosynthesis: 38, 40
- Glycolysis/gluconeogenesis: 37, 63
- Valine, leucine, and isoleucine metabolism: 36, 42
- Vitamin B12 metabolism: 36, 30
- Pyruvate metabolism: 34, 67
- Reactions with no subsystem: 34, 23
- Pentose phosphate pathway: 32, 50
- Pentose and glucuronate interconversions: 31, 54
- Lipopolysaccharide biosynthesis: 30, 33
- Methionine and cysteine metabolism: 29, 38
- Folate metabolism: 29, 32
- Fructose and mannose metabolism: 29, 60
- Ubiquinone and other terpenoid-quinone biosynthesis: 24, 18
- Starch and sucrose metabolism: 24, 26
- Citric acid cycle: 23, 39
- Pyrimidine synthesis: 23, 22
- Tyrosine metabolism: 22, 30
- Lysine metabolism: 22, 24
- Flavonoid, isoflavonoid, and polyphenol metabolism: 22, 21
- Glycine, serine, alanine, and threonine metabolism: 21, 38
- Fatty acid oxidation: 21, 19
- Aminosugar metabolism: 20, 35
- Phenylalanine metabolism: 20, 30
- Biotin metabolism: 19, 13
- Histidine metabolism: 19, 26
- Terpenoid backbone biosynthesis: 19, 18
- Peptide metabolism: 18, 8
- NAD metabolism: 18, 29
- Inositol phosphate metabolism: 17, 22
- Purine catabolism: 17, 23
- Miscellaneous: 17, 33
- Propanoate metabolism: 16, 37
- Pyrimidine catabolism: 16, 20
- Tryptophan metabolism: 16, 28
- Vitamin B6 metabolism: 15, 20
- Vitamin B2 metabolism: 15, 18
- Thiamine metabolism: 14, 22
- CoA synthesis: 13, 12
- Glyoxylate and dicarboxylate metabolism: 13, 35
- Glutathione metabolism: 13, 22
- Purine synthesis: 13, 13
- Glutamate metabolism: 12, 17
- Sulfur metabolism: 12, 20
- Alanine and aspartate metabolism: 12, 18
- Galactose metabolism: 12, 20
- Butanoate metabolism: 11, 12
- Drug metabolism: 11, 2
- Beta-alanine metabolism: 9, 17
- Ascorbate and aldarate metabolism: 9, 16
- Aminobenzoate degradation: 9, 14
- Heme synthesis: 9, 10
- Urea cycle: 8, 20
- Sphingolipid metabolism: 8, 6
- N-glycan degradation: 7, 8
- Others: 7, 10
- Methane metabolism: 6, 7
- Plant polysaccharide degradation: 6, 4
- Nucleotide sugar metabolism: 6, 15
- Unassigned: 6, 17
- Cholesterol metabolism: 5, 6
- O-glycan degradation: 5, 4
- Nucleotide salvage pathway: 4, 6
- Phenylpropanoid biosynthesis: 4, 2
- Steroid metabolism: 4, 6
- Squalene and cholesterol synthesis: 4, 7
- Geraniol degradation: 4, 9
- Nitrogen metabolism: 4, 4
- Vitamin A metabolism: 4, 9
- Zeatin biosynthesis: 3, 3
- Fluorobenzoate degradation: 3, 1
- Tetrahydrobiopterin metabolism: 3, 2
- Primary amine metabolism: 3, 4
- Bile acid metabolism: 3, 2
- Fatty acid biosynthesis: 3, 2
- Taurine and hypotaurine metabolism: 3, 7
- Selenoamino acid metabolism: 3, 4
- ROS detoxification: 3, 10
- Chlorocyclohexane and chlorobenzene degradation: 2, 1
- Toluene degradation: 2, 3
- Atrazine degradation: 2, 2
- Benzoate degradation: 2, 3
- Oxidative phosphorylation: 2, 4
- Biosynthesis of siderophore group nonribosomal peptides: 2, 3
- Nicotine degradation: 2, 3
- tRNA Charging: 2, 3
- Xylene degradation: 2, 2
- Histone phosphorylation: 2, 5
- Limonene and pinene degradation: 2, 3
- Naphthalene degradation: 2, 2
- CoA catabolism: 2, 3
- Carbon fixation pathways in prokaryotes: 1, 4
- alpha-Linolenic acid metabolism: 1, 1
- Glycine, serine and threonine metabolism: 1, 1
- Phosphonate and phosphinate metabolism: 1, 1
- Transport, extracellular: 1, 0
- C5-branched dibasic acid metabolism: 1, 2
- Inorganic ion metabolism: 1, 1
- Arachidonic acid metabolism: 1, 2
- Alkaloid synthesis: 1, 1
- D-Arginine and D-ornithine metabolism: 1, 2
- Oxalate metabolism: 1, 1
- Cyanoamino acid metabolism: 1, 2
- Aminophosphonate metabolism: 1, 2
- Lipoate metabolism: 1, 2
- Phosphatidylinositol phosphate metabolism: 1, 1
- Carbon fixation in photosynthetic organisms: 1, 1
- Isoquinoline alkaloid biosynthesis: 1, 1
- Bile acid synthesis: 1, 6